iND750_with_groups (cnapy-org/metabolic-pathway-maps): Sterol Biosynthesis
Organism: Saccharomyces cerevisiae S288C
29 reactions and 21 genes.

1. Mevalonate kinase  atp, EC 2.7.1.36
   R Mevalonate + ATP => ADP + H+ + R 5 Phosphomevalonate  (cytosol)
   Genes: ERG12 [YMR208W]

2. Phosphomevalonate kinase, EC 2.7.4.2
   ATP + R 5 Phosphomevalonate => ADP + R 5 Diphosphomevalonate  (cytosol)
   Genes: ERG8 [YMR220W]

3. Diphosphomevalonate decarboxylase, EC 4.1.1.33
   R 5 Diphosphomevalonate + ATP => CO2 + Isopentenyl diphosphate + Phosphate + ADP  (cytosol)
   Genes: MVD1 [YNR043W]

4. Geranyltranstransferase, EC 2.5.1.10
   Geranyl diphosphate + Isopentenyl diphosphate => Diphosphate + Farnesyl diphosphate  (cytosol)
   Genes: ERG20 [YJL167W]

5. Squalene synthase, EC 2.5.1.21
   2 Farnesyl diphosphate + H+ + NADPH => 2 Diphosphate + NADP+ + Squalene  (cytosol)
   Genes: ERG9 [YHR190W]

6. Isopentenyl-diphosphate D-isomerase, EC 5.3.3.2
   Isopentenyl diphosphate <=> Dimethylallyl diphosphate  (cytosol)
   Genes: IDI1 [YPL117C]

7. Dimethylallyltranstransferase, EC 2.5.1.1
   Isopentenyl diphosphate + Dimethylallyl diphosphate => Diphosphate + Geranyl diphosphate  (cytosol)
   Genes: ERG20 [YJL167W]

8. Mevalonate kinase  utp, EC 2.7.1.36
   R Mevalonate + UTP => H+ + R 5 Phosphomevalonate + UDP  (cytosol)
   Genes: ERG12 [YMR208W]

9. Hydroxymethylglutaryl CoA reductase, EC 1.1.1.34
   2 NADP+ + R Mevalonate + CoA <=> 2 NADPH + 2 H+ + Hydroxymethylglutaryl CoA  (cytosol)
   Genes: HMG2 [YLR450W] or HMG1 [YML075C]

10. Hydroxymethylglutaryl CoA synthase, EC 2.3.3.10
   H+ + Hydroxymethylglutaryl CoA + CoA <=> Acetyl-CoA + Acetoacetyl-CoA + H2O  (cytosol)
   Genes: ERG13 [YML126C]

11. Mevalonate kinase  ctp, EC 2.7.1.36
   R Mevalonate + CTP => H+ + CDP + R 5 Phosphomevalonate  (cytosol)
   Genes: ERG12 [YMR208W]

12. C s24 sterol reductase  endoplamic reticular, EC 1.3.1.71
   H+ + NADPH + Ergosta 5 7 22 24 28 tetraen 3beta ol => NADP+ + Ergosterol  (endoplasmic reticulum)
   Genes: ERG4 [YGL012W]

13. Squalene epoxidase  endoplasmic reticular  NADP, EC 1.14.13.132, 1.14.14.17, 1.14.99.7
   NADPH + Squalene + H+ + O2 => S Squalene 2 3 epoxide + H2O + NADP+  (endoplasmic reticulum)
   Genes: ERG1 [YGR175C]

14. Hydroxymethylglutaryl CoA synthase  mitochondrial, EC 2.3.3.10
   CoA + H+ + Hydroxymethylglutaryl CoA <=> H2O + Acetoacetyl-CoA + Acetyl-CoA  (mitochondria)
   Genes: ERG13 [YML126C]

15. Lanosterol synthase, EC 5.4.99.7
   S Squalene 2 3 epoxide => Lanosterol  (cytosol)
   Genes: ERG7 [YHR072W]

16. Cytochrome P450 lanosterol 14 alpha demethylase  NADP
   2 H+ + 3 NADPH + Lanosterol + 3 O2 => 4 H2O + 4 4 dimethylcholesta 8 14 24 trienol + Formate + 3 NADP+  (cytosol)
   Genes: ERG11 [YHR007C]

17. C 14 sterol reductase
   4 4 dimethylcholesta 8 14 24 trienol + H+ + NADPH => 4 4 dimethylzymosterol + NADP+  (cytosol)
   Genes: ERG24 [YNL280C]

18. C 4 sterol methyl oxidase  4 4 dimethylzymosterol
   3 NADPH + 3 H+ + 4 4 dimethylzymosterol + 3 O2 => 3 NADP+ + 4 H2O + 4 Methylzymosterol intermediate 1  (cytosol)
   Genes: ERG25 [YGR060W]

19. C 3 sterol dehydrogenase  4 methylzymosterol, EC 5.3.3.1
   NAD+ + 4 Methylzymosterol intermediate 1 => 4 Methylzymosterol intermediate 2 + CO2 + H+ + NADH  (cytosol)
   Genes: ERG26 [YGL001C]

20. C 3 sterol keto reductase  4 methylzymosterol, EC 1.1.1.270
   4 Methylzymosterol intermediate 2 + NADPH + H+ => 4 methylzymosterol + NADP+  (cytosol)
   Genes: ERG27 [YLR100W]

21. C 4 sterol methyl oxidase  4 methylzymosterol
   3 NADPH + 3 O2 + 4 methylzymosterol + 3 H+ => 4 H2O + 3 NADP+ + Zymosterol intermediate 1  (cytosol)
   Genes: ERG25 [YGR060W]

22. C 3 sterol dehydrogenase  zymosterol, EC 5.3.3.1
   Zymosterol intermediate 1 + NAD+ => Zymosterol intermediate 2 + CO2 + H+ + NADH  (cytosol)
   Genes: ERG26 [YGL001C]

23. C 3 sterol keto reductase  zymosterol
   NADPH + H+ + Zymosterol intermediate 2 => Zymosterol + NADP+  (cytosol)
   Genes: ERG27 [YLR100W]

24. Cholestenol delta isomerase  lumped reaction, EC 5.3.3.5
   Zymosterol + O2 + S-Adenosyl-L-methionine => H+ + Ergosta 5 7 22 24 28 tetraen 3beta ol + 2 H2O + S-Adenosyl-L-homocysteine  (cytosol)

25. S adenosyl methionine delta 24 sterol c methyltransferase, EC 2.1.1.41
   Zymosterol + S-Adenosyl-L-methionine => H+ + Fecosterol + S-Adenosyl-L-homocysteine  (cytosol)
   Genes: ERG6 [YML008C]

26. C 8 sterol isomerase
   Fecosterol => Episterol  (cytosol)
   Genes: ERG2 [YMR202W]

27. C 5 sterol desaturase
   NADPH + H+ + O2 + Episterol => NADP+ + 2 H2O + Ergosta 5 7 24 28 trienol  (cytosol)
   Genes: ERG3 [YLR056W]

28. C 22 sterol desaturase  NADP
   Ergosta 5 7 24 28 trienol + H+ + O2 + NADPH => Ergosta 5 7 22 24 28 tetraen 3beta ol + 2 H2O + NADP+  (cytosol)
   Genes: ERG5 [YMR015C]

29. Mevalonate kinase  gtp, EC 2.7.1.36
   R Mevalonate + GTP => R 5 Phosphomevalonate + H+ + GDP  (cytosol)
   Genes: ERG12 [YMR208W]

Genes: ERG8, ERG12, MVD1, ERG20, ERG13, HMG2, HMG1, IDI1, ERG9, ERG26, ERG4, ERG27, ERG2, ERG6, ERG1, ERG24, ERG7, ERG5, ERG3, ERG11, ERG25